maranas_iVS941_2.sbml3 (dengxiao01/model_contorl): Transport
Organism: Methanosarcina acetivorans C2A
59 reactions.
The model file names no subsystems; reactions are grouped by the subsystem or pathway that their identifiers have in BiGG, VMH, KEGG or MetaCyc, so a group may be only a fragment of its pathway.

- glycine betaine [extracellular region] + ATP [cytoplasm] + H2O [cytoplasm] -> H(+) [cytoplasm] + glycine betaine [cytoplasm] + ADP [cytoplasm] + phosphate [cytoplasm]. mnxr100314c3c2, no gene assigned.
- hydrogen sulfide [extracellular region] <-> hydrogen sulfide [cytoplasm]. mnxr100494c2c3, no gene assigned.
- ATP [cytoplasm] + Mg(2+) [extracellular region] + H2O [cytoplasm] -> H(+) [cytoplasm] + ADP [cytoplasm] + Mg(2+) [cytoplasm] + phosphate [cytoplasm]. mnxr101505c3c2 (EC 3.6.3.2, 7.2.2.14), no gene assigned.
- Mn(2+) [extracellular region] + ATP [cytoplasm] + H2O [cytoplasm] -> H(+) [cytoplasm] + Mn(2+) [cytoplasm] + ADP [cytoplasm] + phosphate [cytoplasm]. mnxr101680c3c2 (EC 3.6.3.35, 7.2.2.5), no gene assigned.
- ATP [cytoplasm] + phosphate [extracellular region] + H2O [cytoplasm] -> H(+) [cytoplasm] + ADP [cytoplasm] + 2 phosphate [cytoplasm]. mnxr102870c3c2 (EC 3.6.3.27, 7.3.2.1), no gene assigned.
- ATP [cytoplasm] + sulfate [extracellular region] + H2O [cytoplasm] -> H(+) [cytoplasm] + ADP [cytoplasm] + sulfate [cytoplasm] + phosphate [cytoplasm]. mnxr104655c3c2 (EC 3.6.3.25, 7.3.2.3), no gene assigned.
- sulfur [extracellular region] <-> sulfur [cytoplasm]. mnxr104658c2c3, no gene assigned.
- ATP [cytoplasm] + thiamine [extracellular region] + H2O [cytoplasm] -> H(+) [cytoplasm] + ADP [cytoplasm] + thiamine [cytoplasm] + phosphate [cytoplasm]. mnxr104827c3c2 (EC 7.6.2.15), no gene assigned.
- thiosulfate [extracellular region] + ATP [cytoplasm] + H2O [cytoplasm] -> thiosulfate [cytoplasm] + H(+) [cytoplasm] + ADP [cytoplasm] + phosphate [cytoplasm]. mnxr104964c3c2 (EC 3.6.3.25, 7.3.2.3), no gene assigned.
- Unknown degradation product of cbl1 for adocbl-HBI synthesis [extracellular region] <-> Unknown degradation product of cbl1 for adocbl-HBI synthesis [cytoplasm]. mnxr105130c2c3, no gene assigned.
- Unknown riboflavin degradation product [extracellular region] <-> Unknown riboflavin degradation product [cytoplasm]. mnxr105131c2c3, no gene assigned.
- ATP [cytoplasm] + Zn(2+) [extracellular region] + H2O [cytoplasm] -> H(+) [cytoplasm] + ADP [cytoplasm] + Zn(2+) [cytoplasm] + phosphate [cytoplasm]. mnxr105281c3c2 (EC 3.6.3.5, 7.2.2.20), no gene assigned.
- Methane [extracellular region] <-> Methane [cytoplasm]. mnxr153183c2c3, no gene assigned.
- ATP [cytoplasm] + cob(I)inamide [extracellular region] + H2O [cytoplasm] -> H(+) [cytoplasm] + ADP [cytoplasm] + cob(I)inamide [cytoplasm] + phosphate [cytoplasm]. mnxr96467c3c2 (EC 3.6.3.33, 7.6.2.8), no gene assigned.
- ATP [cytoplasm] + Cob(I)alamin-HBI [extracellular region] + H2O [cytoplasm] -> H(+) [cytoplasm] + ADP [cytoplasm] + Cob(I)alamin-HBI [cytoplasm] + phosphate [cytoplasm]. mnxr96470c3c2, no gene assigned.
- methanethiol [extracellular region] <-> methanethiol [cytoplasm]. mnxr96663c2c3, no gene assigned.
- ATP [cytoplasm] + Co(2+) [extracellular region] + H2O [cytoplasm] -> H(+) [cytoplasm] + ADP [cytoplasm] + Co(2+) [cytoplasm] + phosphate [cytoplasm]. mnxr96862c3c2, no gene assigned.
- dimethyl sulfide [extracellular region] <-> dimethyl sulfide [cytoplasm]. mnxr97534c2c3, no gene assigned.
- ATP [cytoplasm] + Fe(2+) [extracellular region] + H2O [cytoplasm] -> H(+) [cytoplasm] + ADP [cytoplasm] + Fe(2+) [cytoplasm] + phosphate [cytoplasm]. mnxr99504c3c2, no gene assigned.
- ATP [cytoplasm] + Fe(3+) [extracellular region] + H2O [cytoplasm] -> H(+) [cytoplasm] + ADP [cytoplasm] + Fe(3+) [cytoplasm] + phosphate [cytoplasm]. mnxr99525c3c2 (EC 3.6.3.30, 7.2.2.7), no gene assigned.
- 2 citrate [extracellular region] + ATP [cytoplasm] + Fe(3+) [extracellular region] + H2O [cytoplasm] -> 2 citrate [cytoplasm] + H(+) [cytoplasm] + ADP [cytoplasm] + Fe(3+) [cytoplasm] + phosphate [cytoplasm]. mnxr99538c3c2, no gene assigned.
- ATP [cytoplasm] + pro-L [extracellular region] + H2O [cytoplasm] -> H(+) [cytoplasm] + ADP [cytoplasm] + phosphate [cytoplasm] + pro-L [cytoplasm]. reac5752C7A6, no gene assigned.
- PMF [extracellular region] + D-gluconate [extracellular region] <-> PMF [cytoplasm] + D-gluconate [cytoplasm]. mnxr100209c2c3, no gene assigned.
- PMF [extracellular region] + (indol-3-yl)acetate [extracellular region] <-> PMF [cytoplasm] + (indol-3-yl)acetate [cytoplasm]. mnxr100832c2c3, no gene assigned.
- PMF [extracellular region] + sulfite [extracellular region] <-> PMF [cytoplasm] + sulfite [cytoplasm]. mnxr104459c2c3, no gene assigned.
- PMF [extracellular region] + trimethylamine [extracellular region] <-> PMF [cytoplasm] + trimethylamine [cytoplasm]. mnxr104883c2c3, no gene assigned.
- PMF [extracellular region] + methylamine [extracellular region] <-> PMF [cytoplasm] + methylamine [cytoplasm]. mnxr134993c2c3, no gene assigned.
- PMF [cytoplasm] + diphosphate [cytoplasm] + H2O [cytoplasm] -> PMF [extracellular region] + H(+) [cytoplasm] + 2 phosphate [cytoplasm]. mnxr145287c3c2 (EC 3.6.1.1, 7.1.3.1), no gene assigned.
- PMF [extracellular region] + riboflavin [extracellular region] -> PMF [cytoplasm] + riboflavin [cytoplasm]. mnxr104030c2c3, no gene assigned.
- PMF [extracellular region] + 2-phenylacetate [extracellular region] <-> PMF [cytoplasm] + 2-phenylacetate [cytoplasm]. mnxr145888c2c3, no gene assigned.
- PMF [extracellular region] + 4-aminobenzoate [extracellular region] <-> PMF [cytoplasm] + 4-aminobenzoate [cytoplasm]. mnxr94996c2c3, no gene assigned.
- 2 PMF [cytoplasm] + ATP [cytoplasm] + H2O [cytoplasm] -> 2 PMF [extracellular region] + H(+) [cytoplasm] + ADP [cytoplasm] + phosphate [cytoplasm]. mnxr96133c2c3 (EC 3.6.3.6, 7.1.2.1), no gene assigned.
- PMF [extracellular region] + sulfate [extracellular region] -> PMF [cytoplasm] + sulfate [cytoplasm]. mnxr104466c2c3, no gene assigned.
- PMF [extracellular region] + dimethylamine [extracellular region] <-> PMF [cytoplasm] + dimethylamine [cytoplasm]. mnxr97514c2c3, no gene assigned.
- PMF [extracellular region] + folate [extracellular region] <-> PMF [cytoplasm] + folate [cytoplasm]. mnxr99612c2c3, no gene assigned.
- PMF [extracellular region] + actn-R [extracellular region] <-> PMF [cytoplasm] + actn-R [cytoplasm]. reac07A4044A, no gene assigned.
- PMF [extracellular region] + lys-L [cytoplasm] <-> PMF [cytoplasm] + lys-L [extracellular region]. reac36BA046F, no gene assigned.
- PMF [extracellular region] + val-L [extracellular region] <-> PMF [cytoplasm] + val-L [cytoplasm]. reac370927B3, no gene assigned.
- PMF [extracellular region] + pnto-R [extracellular region] <-> PMF [cytoplasm] + pnto-R [cytoplasm]. reac4E86FA22, no gene assigned.
- PMF [extracellular region] + glu-L [extracellular region] <-> PMF [cytoplasm] + glu-L [cytoplasm]. reac7F0ED052, no gene assigned.
- PMF [extracellular region] + ile-L [extracellular region] <-> PMF [cytoplasm] + ile-L [cytoplasm]. reac902F974B, no gene assigned.
- PMF [extracellular region] + cys-L [extracellular region] <-> PMF [cytoplasm] + cys-L [cytoplasm]. reacA207E533, no gene assigned.
- PMF [extracellular region] + leu-L [extracellular region] <-> PMF [cytoplasm] + leu-L [cytoplasm]. reacC737F253, no gene assigned.
- 9 PMF [cytoplasm] + 5 Methanophenazine (oxidized) [cytoplasm] + 5 f420-2h2 [cytoplasm] -> 9 PMF [extracellular region] + 5 Methanophenazine (reduced) [cytoplasm] + 5 f420-2 [cytoplasm]. reacDC664B08, no gene assigned.
- PMF [extracellular region] + alac-S [extracellular region] <-> PMF [cytoplasm] + alac-S [cytoplasm]. reacDE6589DF, no gene assigned.
- PMF [extracellular region] + pro-L [extracellular region] -> PMF [cytoplasm] + pro-L [cytoplasm]. reacFC1E5B7D, no gene assigned.
- Na(+) [cytoplasm] + ATP [cytoplasm] + K(+) [extracellular region] + H2O [cytoplasm] -> H(+) [cytoplasm] + Na(+) [extracellular region] + ADP [cytoplasm] + K(+) [cytoplasm] + phosphate [cytoplasm]. mnxr102074c3c2 (EC 3.6.3.9), no gene assigned.
- Na(+) [extracellular region] + ala-L [extracellular region] <-> Na(+) [cytoplasm] + ala-L [cytoplasm]. reacDBA6B81B, no gene assigned.
- Na(+) [cytoplasm] + Methanophenazine (oxidized) [cytoplasm] + 2 Ferredoxin (reduced) 2[4Fe-4S] [cytoplasm] -> Na(+) [extracellular region] + 2 Ferredoxin (oxidized) 2[4Fe-4S] [cytoplasm] + mphen2 [cytoplasm]. reac132FAF13, no gene assigned.
- ATP [cytoplasm] + Cd(2+) [cytoplasm] + H2O [cytoplasm] -> H(+) [cytoplasm] + ADP [cytoplasm] + Cd(2+) [extracellular region] + phosphate [cytoplasm]. mnxr96495c3c2 (EC 3.6.3.3, 3.6.3.46, 7.2.2.2, 7.2.2.21), no gene assigned.
- ATP [cytoplasm] + Cd(2+) [extracellular region] + H2O [cytoplasm] -> H(+) [cytoplasm] + ADP [cytoplasm] + Cd(2+) [cytoplasm] + phosphate [cytoplasm]. mnxr96496c3c2 (EC 3.6.3.46), no gene assigned.
Boundary reactions, extracellular region, leaves the system: hydrogen sulfide; sulfur; Unknown degradation product of cbl1 for adocbl-HBI synthesis; Unknown riboflavin degradation product; Methane; methanethiol; dimethyl sulfide; Fe(3+).